A KEGG organism pathway
Organism: Leptidea sinapis (Wood White) (Eukaryotes > Animals > Insects > Lepidoptera) (part 2 of 2)
Derived from the reference map by orthology, which does not show that the pathway is active here.

[Further reactions]
* Phosphatidylcholine <=> (9Z,12Z,15Z)-Octadecatrienoic acid. Phosphatidylcholine + H2O <=> 1-Acyl-sn-glycero-3-phosphocholine + (9Z,12Z,15Z)-Octadecatrienoic acid (R07859, EC 3.1.1.4). Catalysed by secretory phospholipase A2: GXIVsPLA2 (126966017), 126967612, 126973404, 126974354; phospholipase B1, membrane-associated: 126976694; calcium-independent phospholipase A2: iPLA2-VIA (126966484).
* Phosphatidylethanolamine <=> 1,2-Diacyl-sn-glycerol. Phosphatidylethanolamine + H2O <=> 1,2-Diacyl-sn-glycerol + Ethanolamine phosphate (R02052, EC 3.1.4.62). Catalysed by sphingomyelin synthase / ceramide phosphoethanolamine synthase / phosphatidylethanolamine phospholipase C: 126975834; ceramide phosphoethanolamine synthase / phosphatidylethanolamine phospholipase C: 126970525.
* Phosphatidylethanolamine <=> 1,2-Diacyl-sn-glycerol. CDP-ethanolamine + 1,2-Diacyl-sn-glycerol <=> CMP + Phosphatidylethanolamine (R02057, EC 2.7.8.1). Catalysed by ethanolaminephosphotransferase: 126967656, 126971000, 126971793; choline/ethanolamine phosphotransferase: bbc (126975838).
* ADP <=> ATP. ATP + NDP <=> ADP + Nucleoside triphosphate (R00331, EC 2.7.4.6). Catalysed by nucleoside-diphosphate kinase: 126965335, awd (126965755), 126976813, nmdyn-D7 (126976814).
* L-Ornithine <=> L-Glutamate 5-semialdehyde. L-Ornithine + 2-Oxoglutarate <=> L-Glutamate 5-semialdehyde + L-Glutamate (R00667, EC 2.6.1.13). Catalysed by ornithine--oxo-acid transaminase: Oat (126977269).
* L-Glutamate 5-semialdehyde <=> L-Glutamyl 5-phosphate. L-Glutamate 5-semialdehyde + Orthophosphate + NADP+ <=> L-Glutamyl 5-phosphate + NADPH + H+ (R03313, EC 1.2.1.41). Catalysed by delta-1-pyrroline-5-carboxylate synthetase: P5CS.
* L-Ornithine <=> Putrescine. L-Ornithine <=> Putrescine + CO2 (R00670, EC 4.1.1.17). Catalysed by ornithine decarboxylase: 126969918, 126970415, 126970417.
* S-Adenosylmethioninamine + Putrescine <=> Spermidine. S-Adenosylmethioninamine + Putrescine <=> 5'-Methylthioadenosine + Spermidine (R01920, EC 2.5.1.16). Catalysed by spermidine synthase: SpdS (126971808).
* sn-Glycerol 3-phosphate <=> Glycerone phosphate. sn-Glycerol 3-phosphate + NAD+ <=> Glycerone phosphate + NADH + H+ (R00842, EC 1.1.1.8). Catalysed by glycerol-3-phosphate dehydrogenase (NAD+): Gpdh1 (126976818).
* sn-Glycerol 3-phosphate <=> Glycerone phosphate. sn-Glycerol 3-phosphate + FAD <=> Glycerone phosphate + FADH2 (R00848, EC 1.1.5.3). Catalysed by glycerol-3-phosphate dehydrogenase: Gpo1 (126969214).
* sn-Glycerol 3-phosphate <=> 1-Acyl-sn-glycerol 3-phosphate. sn-Glycerol 3-phosphate + Acyl-CoA <=> 1-Acyl-sn-glycerol 3-phosphate + CoA (R00851, EC 2.3.1.15). Catalysed by glycerol-3-phosphate O-acyltransferase 1/2: mino (126979702); glycerol-3-phosphate O-acyltransferase 3/4: Gpat4 (126973350).
* D-Ribulose 5-phosphate <=> D-Xylulose 5-phosphate (R01529, EC 5.1.3.1). Catalysed by ribulose-phosphate 3-epimerase: Rpe (126980005).
* 4-Hydroxy-3-polyprenylbenzoate <=> 3,4-Dihydroxy-5-polyprenylbenzoate. 4-Hydroxy-3-polyprenylbenzoate + 2 Reduced [2Fe-2S] ferredoxin + Oxygen + 2 H+ <=> 3,4-Dihydroxy-5-polyprenylbenzoate + 2 Oxidized [2Fe-2S] ferredoxin + H2O (R08770, EC 1.14.15.45). Catalysed by 4-hydroxy-3-polyprenylbenzoate 5-hydroxylase / 2-methoxy-6-polyprenylphenol 4-hydroxylase: Coq6 (126972416).
* 3,4-Dihydroxy-5-polyprenylbenzoate <=> 3-Methoxy-4-hydroxy-5-polyprenylbenzoate. 3,4-Dihydroxy-5-polyprenylbenzoate + S-Adenosyl-L-methionine <=> 3-Methoxy-4-hydroxy-5-polyprenylbenzoate + S-Adenosyl-L-homocysteine (R08771, EC 2.1.1.114). Catalysed by polyprenyldihydroxybenzoate methyltransferase / 3-demethylubiquinol 3-O-methyltransferase: 126975353, 126975354.
* 3-Methoxy-4-hydroxy-5-polyprenylbenzoate <=> 2-Polyprenyl-6-methoxyphenol. 3-Methoxy-4-hydroxy-5-polyprenylbenzoate <=> 2-Polyprenyl-6-methoxyphenol + CO2 (R08772, EC 4.1.1.130). Catalysed by 4-hydroxy-3-methoxy-5-polyprenylbenzoate decarboxylase: Coq4 (126965733).
* 2-Polyprenyl-6-methoxyphenol <=> 2-Polyprenyl-6-methoxy-1,4-benzoquinone. 2-Polyprenyl-6-methoxyphenol + Oxygen <=> 2-Polyprenyl-6-methoxy-1,4-benzoquinone + H2O (R08773, EC 1.14.13.-). Catalysed by 4-hydroxy-3-polyprenylbenzoate 5-hydroxylase / 2-methoxy-6-polyprenylphenol 4-hydroxylase: Coq6.
* 2-Polyprenyl-6-methoxy-1,4-benzoquinone <=> 2-Polyprenyl-3-methyl-6-methoxy-1,4-benzoquinone. 2-Polyprenyl-6-methoxy-1,4-benzoquinone + S-Adenosyl-L-methionine <=> 2-Polyprenyl-3-methyl-6-methoxy-1,4-benzoquinone + S-Adenosyl-L-homocysteine (R08774). Catalysed by 2-methoxy-6-polyprenyl-1,4-benzoquinol methylase: Coq5.
* 2-Polyprenyl-3-methyl-6-methoxy-1,4-benzoquinone <=> 2-Polyprenyl-3-methyl-5-hydroxy-6-methoxy-1,4-benzoquinone. 2-Polyprenyl-3-methyl-6-methoxy-1,4-benzoquinone + Reduced acceptor + Oxygen <=> 2-Polyprenyl-3-methyl-5-hydroxy-6-methoxy-1,4-benzoquinone + Acceptor + H2O (R08775, EC 1.14.13.-). Catalysed by 3-demethoxyubiquinol 3-hydroxylase: Coq7.
* 2-Polyprenyl-3-methyl-5-hydroxy-6-methoxy-1,4-benzoquinone <=> Ubiquinone. 2-Polyprenyl-3-methyl-5-hydroxy-6-methoxy-1,4-benzoquinone + S-Adenosyl-L-methionine <=> Ubiquinone + S-Adenosyl-L-homocysteine (R08781, EC 2.1.1.64). Catalysed by polyprenyldihydroxybenzoate methyltransferase / 3-demethylubiquinol 3-O-methyltransferase: 126975353, 126975354.
* 2-Polyprenyl-3-methyl-6-methoxy-1,4-benzoquinone <=> 2-Polyprenyl-3-methyl-5-hydroxy-6-methoxy-1,4-benzoquinone. 2-Polyprenyl-3-methyl-6-methoxy-1,4-benzoquinone + NADH + Oxygen <=> 2-Polyprenyl-3-methyl-5-hydroxy-6-methoxy-1,4-benzoquinone + NAD+ + H2O (R13408, EC 1.14.13.253). Catalysed by 3-demethoxyubiquinone 3-hydroxylase (NADH): Coq7.
* D-Fructose 6-phosphate <=> D-Fructose 1,6-bisphosphate. ATP + D-Fructose 6-phosphate <=> ADP + D-Fructose 1,6-bisphosphate (R00756, EC 2.7.1.11). Catalysed by 6-phosphofructokinase 1: Pfk (126966386).
* D-Fructose 1,6-bisphosphate <=> Glycerone phosphate + D-Glyceraldehyde 3-phosphate (R01068, EC 4.1.2.13). Catalysed by fructose-bisphosphate aldolase, class I: 126967380, 126967382.
* D-Glyceraldehyde 3-phosphate <=> Glycerone phosphate (R01015, EC 5.3.1.1). Catalysed by triosephosphate isomerase (TIM): Tpi (126966179).
* D-Glyceraldehyde 3-phosphate <=> 3-Phospho-D-glyceroyl phosphate. D-Glyceraldehyde 3-phosphate + Orthophosphate + NAD+ <=> 3-Phospho-D-glyceroyl phosphate + NADH + H+ (R01061, EC 1.2.1.12). Catalysed by glyceraldehyde 3-phosphate dehydrogenase (phosphorylating): 126965992.
* D-Glyceraldehyde 3-phosphate + D-Fructose 6-phosphate <=> D-Erythrose 4-phosphate + D-Xylulose 5-phosphate. D-Fructose 6-phosphate + D-Glyceraldehyde 3-phosphate <=> D-Erythrose 4-phosphate + D-Xylulose 5-phosphate (R01067, EC 2.2.1.1). Catalysed by transketolase: 126977042.
* D-Glyceraldehyde 3-phosphate + Sedoheptulose 7-phosphate <=> D-Xylulose 5-phosphate + D-Ribose 5-phosphate. Sedoheptulose 7-phosphate + D-Glyceraldehyde 3-phosphate <=> D-Ribose 5-phosphate + D-Xylulose 5-phosphate (R01641, EC 2.2.1.1). Catalysed by transketolase: 126977042.
* D-Ribose 5-phosphate <=> 5-Phospho-alpha-D-ribose 1-diphosphate. ATP + D-Ribose 5-phosphate <=> AMP + 5-Phospho-alpha-D-ribose 1-diphosphate (R01049, EC 2.7.6.1). Catalysed by ribose-phosphate pyrophosphokinase: 126973145, Prps (126979968).
* D-Ribose 5-phosphate <=> D-Ribulose 5-phosphate (R01056, EC 5.3.1.6). Catalysed by ribose 5-phosphate isomerase A: Rpi (126969779).
* D-Glyceraldehyde 3-phosphate + Sedoheptulose 7-phosphate <=> D-Erythrose 4-phosphate + D-Fructose 6-phosphate. Sedoheptulose 7-phosphate + D-Glyceraldehyde 3-phosphate <=> D-Erythrose 4-phosphate + D-Fructose 6-phosphate (R08575, EC 2.2.1.2). Catalysed by transaldolase: Taldo (126970049).
* D-Fructose 6-phosphate <=> D-Fructose 1,6-bisphosphate. D-Fructose 1,6-bisphosphate + H2O <=> D-Fructose 6-phosphate + Orthophosphate (R00762, EC 3.1.3.11). Catalysed by fructose-1,6-bisphosphatase I: fbp (126968824).
* L-2-Aminoadipate <=> 2-Oxoadipate. L-2-Aminoadipate + 2-Oxoglutarate <=> 2-Oxoadipate + L-Glutamate (R01939, EC 2.6.1.39). Catalysed by kynurenine/2-aminoadipate aminotransferase: 126969239.
* 2-Oxoadipate <=> Glutaryl-CoA. 2-Oxoadipate + CoA + NAD+ <=> Glutaryl-CoA + CO2 + NADH + H+ (R01933, EC 1.2.1.-). Catalysed by dihydrolipoyl dehydrogenase: DLDH; 2-oxoglutarate dehydrogenase E2 component (dihydrolipoamide succinyltransferase): 126966151, 126973395; 2-oxoadipate dehydrogenase E1 component: 126976125.
* Glutaryl-CoA <=> Crotonoyl-CoA. Glutaryl-CoA + Electron-transferring flavoprotein <=> Crotonoyl-CoA + Reduced electron-transferring flavoprotein + CO2 (R02488, EC 1.3.8.6). Catalysed by glutaryl-CoA dehydrogenase: 126977405.
* L-2-Aminoadipate 6-semialdehyde <=> N6-(L-1,3-Dicarboxypropyl)-L-lysine. N6-(L-1,3-Dicarboxypropyl)-L-lysine + NAD+ + H2O <=> L-Glutamate + L-2-Aminoadipate 6-semialdehyde + NADH + H+ (R02313, EC 1.5.1.9). Catalysed by alpha-aminoadipic semialdehyde synthase: LKRSDH (126971766).
* N6-(L-1,3-Dicarboxypropyl)-L-lysine <=> L-Lysine. N6-(L-1,3-Dicarboxypropyl)-L-lysine + NADP+ + H2O <=> L-Lysine + 2-Oxoglutarate + NADPH + H+ (R00716, EC 1.5.1.8). Catalysed by alpha-aminoadipic semialdehyde synthase: LKRSDH.
* L-2-Aminoadipate <=> L-2-Aminoadipate 6-semialdehyde. L-2-Aminoadipate 6-semialdehyde + NAD+ + H2O <=> L-2-Aminoadipate + NADH + H+ (R03102, EC 1.2.1.31). Catalysed by aldehyde dehydrogenase family 7 member A1: Aldh7A1.
* L-2-Aminoadipate <=> L-2-Aminoadipate 6-semialdehyde. L-2-Aminoadipate 6-semialdehyde + NADP+ + H2O <=> L-2-Aminoadipate + NADPH + H+ (R03103, EC 1.2.1.31). Catalysed by aldehyde dehydrogenase family 7 member A1: Aldh7A1.
* Cephalosporin C <=> (7R)-7-(5-Carboxy-5-oxopentanoyl)aminocephalosporinate. Cephalosporin C + H2O + Oxygen <=> (7R)-7-(5-Carboxy-5-oxopentanoyl)aminocephalosporinate + Ammonia + Hydrogen peroxide (R07400, EC 1.4.3.3). Catalysed by D-amino-acid oxidase: Daao2 (126968825).
* S-Adenosyl-L-methionine <=> S-Adenosylmethioninamine. S-Adenosyl-L-methionine + H+ <=> S-Adenosylmethioninamine + CO2 (R00178, EC 4.1.1.50). Catalysed by S-adenosylmethionine decarboxylase: SamDC (126965254).
* L-Arginine <=> Urea + L-Ornithine. L-Arginine + H2O <=> L-Ornithine + Urea (R00551, EC 3.5.3.1). Catalysed by arginase: arg (126965715).
* L-Arginine <=> L-Citrulline. 2 L-Arginine + 4 Oxygen + 3 NADPH + 3 H+ <=> 2 Nitric oxide + 2 L-Citrulline + 3 NADP+ + 4 H2O (R00557, EC 1.14.13.39). Catalysed by nitric-oxide synthase, brain: NOS1 (126966145), Nos (126966156).
* Isocitrate <=> 2-Oxoglutarate. Isocitrate + NAD+ <=> 2-Oxoglutarate + CO2 + NADH + H+ (R00709, EC 1.1.1.41). Catalysed by isocitrate dehydrogenase (NAD+): Idh3a (126965305), Idh3g (126974728), Idh3b (126976812).
* Isocitrate <=> Oxalosuccinate. Isocitrate + NADP+ <=> Oxalosuccinate + NADPH + H+ (R01899, EC 1.1.1.42). Catalysed by isocitrate dehydrogenase: Idh (126966514), 126971312.
* Oxalosuccinate <=> 2-Oxoglutarate. Oxalosuccinate <=> 2-Oxoglutarate + CO2 (R00268, EC 1.1.1.42). Catalysed by isocitrate dehydrogenase: Idh, 126971312.
* (S)-Malate <=> Fumarate. (S)-Malate <=> Fumarate + H2O (R01082, EC 4.2.1.2). Catalysed by fumarate hydratase, class II: 126966713.
* D-Glucose 1-phosphate <=> alpha-D-Glucose 6-phosphate (R00959, EC 5.4.2.2). Catalysed by phosphoglucomutase: Pgm1 (126965237); phosphoglucomutase / phosphopentomutase: Pgm2a (126967972).
* alpha-D-Glucose 6-phosphate <=> beta-D-Glucose 6-phosphate (R02739, EC 5.1.3.15, 5.3.1.9). Catalysed by glucose-6-phosphate 1-epimerase: 126977302; glucose-6-phosphate isomerase: Pgi (126969750).
* beta-D-Glucose 6-phosphate <=> D-Glucono-1,5-lactone 6-phosphate. beta-D-Glucose 6-phosphate + NADP+ <=> D-Glucono-1,5-lactone 6-phosphate + NADPH + H+ (R02736, EC 1.1.1.363, 1.1.1.49). Catalysed by glucose-6-phosphate 1-dehydrogenase: Zw (126972644).
* D-Glucono-1,5-lactone 6-phosphate <=> 6-Phospho-D-gluconate. D-Glucono-1,5-lactone 6-phosphate + H2O <=> 6-Phospho-D-gluconate (R02035, EC 3.1.1.31). Catalysed by 6-phosphogluconolactonase: 6pgl (126968428).
* 6-Phospho-D-gluconate <=> D-Ribulose 5-phosphate. 6-Phospho-D-gluconate + NADP+ <=> D-Ribulose 5-phosphate + CO2 + NADPH + H+ (R01528, EC 1.1.1.44). Catalysed by 6-phosphogluconate dehydrogenase: Pgd (126971395).
* 6-Phospho-D-gluconate <=> D-Ribulose 5-phosphate. 6-Phospho-D-gluconate + NAD+ <=> D-Ribulose 5-phosphate + CO2 + NADH + H+ (R10221, EC 1.1.1.343). Catalysed by 6-phosphogluconate dehydrogenase: Pgd.
* beta-D-Glucose 6-phosphate <=> D-Glucono-1,5-lactone 6-phosphate. beta-D-Glucose 6-phosphate + NAD+ <=> D-Glucono-1,5-lactone 6-phosphate + NADH + H+ (R10907, EC 1.1.1.363). Catalysed by glucose-6-phosphate 1-dehydrogenase: Zw.
* alpha-D-Glucose 6-phosphate <=> beta-D-Fructose 6-phosphate (R02740, EC 5.3.1.9). Catalysed by glucose-6-phosphate isomerase: Pgi.
* alpha-D-Glucose 6-phosphate <=> D-Fructose 6-phosphate (R13199, EC 5.3.1.9). Catalysed by glucose-6-phosphate isomerase: Pgi.
* D-Glucose 1-phosphate <=> D-Glucose 6-phosphate (R08639, EC 5.4.2.2). Catalysed by phosphoglucomutase: Pgm1.
* D-Glucose 6-phosphate <=> D-Glucose. ATP + D-Glucose <=> ADP + D-Glucose 6-phosphate (R00299, EC 2.7.1.1). Catalysed by hexokinase: 126974776, Hex-A (126975346).
* D-Glucose <=> D-Glucono-1,5-lactone. D-Glucose + Quinone <=> D-Glucono-1,5-lactone + Hydroquinone (R00305, EC 1.1.5.9). Catalysed by glucose 1-dehydrogenase (FAD, quinone): Gld (126968794), 126973990, 126973994.
* D-Glucono-1,5-lactone <=> D-Gluconic acid. D-Glucono-1,5-lactone + H2O <=> D-Gluconic acid (R01519, EC 3.1.1.17). Catalysed by gluconolactonase: 126970528, 126970588.
* D-Glucose 6-phosphate <=> D-Glucose. D-Glucose 6-phosphate + H2O <=> D-Glucose + Orthophosphate (R00303, EC 3.1.3.9). Catalysed by glucose-6-phosphatase: G6P (126968518).
* D-Glucose 6-phosphate <=> D-Fructose 6-phosphate (R00771, EC 5.3.1.9). Catalysed by glucose-6-phosphate isomerase: Pgi.
* D-Glucose 6-phosphate <=> 1D-myo-Inositol 3-phosphate (R07324, EC 5.5.1.4). Catalysed by myo-inositol-1-phosphate synthase: Inos (126967707).
* 1D-myo-Inositol 3-phosphate <=> myo-Inositol. 1D-myo-Inositol 3-phosphate + H2O <=> myo-Inositol + Orthophosphate (R01187, EC 3.1.3.25). Catalysed by myo-inositol-1(or 4)-monophosphatase: 126969647.
* myo-Inositol <=> 2,4,6/3,5-Pentahydroxycyclohexanone. myo-Inositol + NAD+ <=> 2,4,6/3,5-Pentahydroxycyclohexanone + NADH + H+ (R01183, EC 1.1.1.18). Catalysed by myo-inositol 2-dehydrogenase / D-chiro-inositol 1-dehydrogenase: 126973705.
* Starch <=> D-Glucose 1-phosphate. Starch + Orthophosphate <=> Amylose + D-Glucose 1-phosphate (R02111, EC 2.4.1.1). Catalysed by glycogen phosphorylase: Glyp (126965470); glycogen debranching enzyme: 126967758.
* Starch <=> Maltose + Dextrin. Starch <=> Dextrin + Maltose (R02112, EC 3.2.1.1). Catalysed by alpha-amylase: 126966467, 126966582, 126972170.
* Maltodextrin <=> Maltose. Maltodextrin + H2O <=> Maltose (R11262, EC 3.2.1.1). Catalysed by alpha-amylase: 126966467, 126966582, 126972170.
* alpha,alpha-Trehalose <=> D-Glucose. alpha,alpha-Trehalose + H2O <=> 2 D-Glucose (R00010, EC 3.2.1.28). Catalysed by alpha,alpha-trehalase: 126969477, 126969480, Treh-2 (126980003).
* Succinate <=> Succinyl-CoA. GTP + Succinate + CoA <=> GDP + Orthophosphate + Succinyl-CoA (R00432, EC 6.2.1.4). Catalysed by succinyl-CoA synthetase alpha subunit: Scsalpha1 (126976335); succinyl-CoA synthetase beta subunit: ScsbetaG (126965700), ScsbetaA (126971168).
* Succinate <=> Succinyl-CoA. ITP + Succinate + CoA <=> IDP + Orthophosphate + Succinyl-CoA (R00727, EC 6.2.1.4). Catalysed by succinyl-CoA synthetase alpha subunit: Scsalpha1; succinyl-CoA synthetase beta subunit: ScsbetaG, ScsbetaA.
* Succinate <=> Fumarate. Quinone + Succinate <=> Hydroquinone + Fumarate (R02164, EC 1.3.5.1). Catalysed by succinate dehydrogenase (ubiquinone) flavoprotein subunit: SdhA (126977467), 126979046; succinate dehydrogenase (ubiquinone) iron-sulfur subunit: 126970865, SdhB (126972308); succinate dehydrogenase (ubiquinone) cytochrome b560 subunit: 126975104, 126979087; succinate dehydrogenase (ubiquinone) membrane anchor subunit: SdhD (126964811).
* L-Threonine <=> Glycine. L-Threonine <=> Glycine + Acetaldehyde (R00751, EC 4.1.2.48). Catalysed by threonine aldolase: 126969639.
* L-Threonine <=> 2-Oxobutanoate. L-Threonine <=> 2-Oxobutanoate + Ammonia (R00996, EC 4.3.1.19). Catalysed by threonine dehydratase: 126972345, 126972347, 126972348, 126972352.
* Fe-coproporphyrin III <=> Coproporphyrin III. Fe-coproporphyrin III + 2 H+ <=> Coproporphyrin III + Fe2+ (R11329, EC 4.99.1.9). Catalysed by protoporphyrin/coproporphyrin ferrochelatase: FeCH.
* Aminofructose 6-phosphate <=> Iminoerythrose 4-phosphate. Aminofructose 6-phosphate + D-Ribose 5-phosphate <=> Iminoerythrose 4-phosphate + Sedoheptulose 7-phosphate (R06590, EC 2.2.1.1). Catalysed by transketolase: 126977042.
* AMP <=> ADP. ATP + AMP <=> 2 ADP (R00127, EC 2.7.4.3). Catalysed by adenylate kinase: 126964526, Ak2 (126971860), 126977455, Ak1 (126979942); adenylate kinase: Ak6 (126977318).
* AMP <=> IMP. AMP + H2O <=> IMP + Ammonia (R00181, EC 3.5.4.6). Catalysed by AMP deaminase: 126964789.
* IMP <=> 1-(5'-Phosphoribosyl)-5-formamido-4-imidazolecarboxamide. IMP + H2O <=> 1-(5'-Phosphoribosyl)-5-formamido-4-imidazolecarboxamide (R01127, EC 3.5.4.10). Catalysed by phosphoribosylaminoimidazolecarboxamide formyltransferase / IMP cyclohydrolase: 126964826.
* IMP <=> Xanthosine 5'-phosphate. IMP + NAD+ + H2O <=> Xanthosine 5'-phosphate + NADH + H+ (R01130, EC 1.1.1.205). Catalysed by IMP dehydrogenase: ras (126970414).
* Xanthosine 5'-phosphate <=> Xanthosine. Xanthosine 5'-phosphate + H2O <=> Xanthosine + Orthophosphate (R02719, EC 3.1.3.5). Catalysed by 5'-nucleotidase: 126970982, Nt5b (126975305).
* Xanthosine <=> Xanthine. Xanthosine + Orthophosphate <=> Xanthine + alpha-D-Ribose 1-phosphate (R02297, EC 2.4.2.1). Catalysed by purine-nucleoside phosphorylase: 126970172.
* AMP <=> ADP. Nucleoside triphosphate + AMP <=> NDP + ADP (R00333, EC 2.7.4.10). Catalysed by nucleoside-triphosphate--adenylate kinase: Ak3 (126971247).
* L-Asparagine <=> L-Aspartate. L-Asparagine + H2O <=> L-Aspartate + Ammonia (R00485, EC 3.5.1.1). Catalysed by L-asparaginase / beta-aspartyl-peptidase: 126979236.
* Sulfate <=> Adenylyl sulfate. ATP + Sulfate <=> Diphosphate + Adenylyl sulfate (R00529, EC 2.7.7.4). Catalysed by 3'-phosphoadenosine 5'-phosphosulfate synthase: Papss (126977381).
* L-Asparagine <=> L-Aspartate. ATP + L-Aspartate + L-Glutamine + H2O <=> AMP + Diphosphate + L-Asparagine + L-Glutamate (R00578, EC 6.3.5.4). Catalysed by asparagine synthase (glutamine-hydrolysing): AsnS (126968130).
* N-Acetylornithine <=> L-Ornithine. N-Acetylornithine + H2O <=> Acetate + L-Ornithine (R00669, EC 3.5.1.14). Catalysed by aminoacylase: 126965367, 126971791, 126974460.
* (S)-Lactate <=> Pyruvate. (S)-Lactate + NAD+ <=> Pyruvate + NADH + H+ (R00703, EC 1.1.1.27). Catalysed by L-lactate dehydrogenase: Ldh (126978829).
* Ethanol <=> Acetaldehyde. Ethanol + NADP+ <=> Acetaldehyde + NADPH + H+ (R00746, EC 1.1.1.2). Catalysed by alcohol dehydrogenase (NADP+): 126967451, 126967452.
* Ethanol <=> Acetaldehyde. Ethanol + NAD+ <=> Acetaldehyde + NADH + H+ (R00754, EC 1.1.1.1). Catalysed by S-(hydroxymethyl)glutathione dehydrogenase / alcohol dehydrogenase: Fdh (126966073).
* 5-Phosphoribosylamine <=> 5-Phospho-alpha-D-ribose 1-diphosphate. 5-Phosphoribosylamine + Diphosphate + L-Glutamate <=> L-Glutamine + 5-Phospho-alpha-D-ribose 1-diphosphate + H2O (R01072, EC 2.4.2.14). Catalysed by amidophosphoribosyltransferase: 126964646.
* L-Leucine <=> 4-Methyl-2-oxopentanoate. L-Leucine + 2-Oxoglutarate <=> 4-Methyl-2-oxopentanoate + L-Glutamate (R01090, EC 2.6.1.42). Catalysed by branched-chain amino acid aminotransferase: Bcat.
* Butanoyl-CoA <=> Crotonoyl-CoA. Butanoyl-CoA + FAD <=> FADH2 + Crotonoyl-CoA (R01175, EC 1.3.3.6, 1.3.8.1, 1.3.8.7). Catalysed by acyl-CoA oxidase: Acox3, 126974926, 126976387, ACOX1, 126976389, 126976390; butyryl-CoA dehydrogenase: Arc42 (126967019); acyl-CoA dehydrogenase: Mcad (126978556); short-chain 2-methylacyl-CoA dehydrogenase: Acade (126975072).
* alpha-D-Glucose <=> beta-D-Glucose (R01602, EC 5.1.3.3). Catalysed by aldose 1-epimerase: 126978160, 126978162, 126978164, 126978169, 126978287.
* beta-D-Glucose <=> beta-D-Glucose 6-phosphate. ATP + beta-D-Glucose <=> ADP + beta-D-Glucose 6-phosphate (R01600, EC 2.7.1.1). Catalysed by hexokinase: 126974776, Hex-A.
* beta-D-Glucose <=> beta-D-Glucose 6-phosphate. beta-D-Glucose + ADP <=> beta-D-Glucose 6-phosphate + AMP (R09086, EC 2.7.1.147). Catalysed by ADP-dependent glucokinase: 126974278.
* alpha-D-Glucose <=> alpha-D-Glucose 6-phosphate. ATP + alpha-D-Glucose <=> ADP + alpha-D-Glucose 6-phosphate (R01786, EC 2.7.1.1). Catalysed by hexokinase: 126974776, Hex-A.
* (S)-3-Hydroxybutanoyl-CoA <=> Acetoacetyl-CoA. (S)-3-Hydroxybutanoyl-CoA + NAD+ <=> Acetoacetyl-CoA + NADH + H+ (R01975, EC 1.1.1.35). Catalysed by 3-hydroxyacyl-CoA dehydrogenase: 3HCD (126965318), 126965319.
* 2-Hexaprenyl-3-methyl-5-hydroxy-6-methoxy-1,4-benzoquinone <=> Ubiquinone-6. 2-Hexaprenyl-3-methyl-5-hydroxy-6-methoxy-1,4-benzoquinone + S-Adenosyl-L-methionine <=> Ubiquinone-6 + S-Adenosyl-L-homocysteine (R02175, EC 2.1.1.64). Catalysed by polyprenyldihydroxybenzoate methyltransferase / 3-demethylubiquinol 3-O-methyltransferase: 126975353, 126975354.
* Bilirubin <=> Bilirubin beta-diglucuronide. 2 UDP-glucuronate + Bilirubin <=> 2 UDP + Bilirubin beta-diglucuronide (R02389, EC 2.4.1.17). Catalysed by glucuronosyltransferase: 126966267, UGT47A1 (126967447), 126967982, 126967986, 126967988, 126968127, Ugt2 (126972539), 126973320, 126973390, 126973391, 126973408, 126973565, 126973881, UGT44A1 (126974090), 126974091, 126974092, UGT42A1 (126974093), 126974094, 126975449, 126975612, 126975618, 126976366, 126976367, 126977393, 126977394, 126977837, 126978685, 126978692, 126978699, 126978705, 126978711, 126978725, 126978739, 126978749, 126978782, 126978791, 126978799, 126978830, 126978916, 126979013, 126979349, 126979350.
* Bilirubin beta-diglucuronide <=> D-Urobilinogen. Bilirubin beta-diglucuronide + 2 H2O + 3 Reduced acceptor <=> D-Urobilinogen + 2 D-Glucuronate + 3 Acceptor (R04979, EC 3.2.1.31). Catalysed by beta-glucuronidase: 126975938.
* Bilirubin <=> Biliverdin. Bilirubin + NAD+ <=> Biliverdin + NADH + H+ (R02391, EC 1.3.1.24). Catalysed by biliverdin reductase / flavin reductase: 126964809.
* Bilirubin <=> Biliverdin. Bilirubin + NADP+ <=> Biliverdin + NADPH + H+ (R02393, EC 1.3.1.24). Catalysed by biliverdin reductase / flavin reductase: 126964809.
* (+)-Neomenthol <=> (-)-Menthone. (+)-Neomenthol + NADP+ <=> (-)-Menthone + NADPH + H+ (R02548, EC 1.1.1.208). Catalysed by (+)-neomenthol dehydrogenase: 126965727.
* Long-chain acyl-CoA <=> Long-chain alcohol. Long-chain acyl-CoA + 2 NADPH + 2 H+ <=> Long-chain alcohol + 2 NADP+ + CoA (R10104, EC 1.2.1.84). Catalysed by alcohol-forming fatty acyl-CoA reductase: 126964420, 126964421, 126964470, 126965238, 126967992, 126967997, 126967998, 126968002, 126968003, 126974613, 126974655, 126974656, 126974658, 126974660, 126974661, 126974664, 126974679, 126976475, 126978269, 126980150.
* (S)-3-Hydroxybutanoyl-CoA <=> Crotonoyl-CoA. (S)-3-Hydroxybutanoyl-CoA <=> Crotonoyl-CoA + H2O (R03026, EC 4.2.1.17). Catalysed by enoyl-CoA hydratase: Echs1 (126969502); enoyl-CoA hydratase / long-chain 3-hydroxyacyl-CoA dehydrogenase: Mtpalpha (126968911).
* (S)-2-Methylbutanoyl-CoA <=> 2-Methylbut-2-enoyl-CoA. (S)-2-Methylbutanoyl-CoA + Acceptor <=> 2-Methylbut-2-enoyl-CoA + Reduced acceptor (R03172, EC 1.3.8.1, 1.3.8.5, 1.3.8.7). Catalysed by butyryl-CoA dehydrogenase: Arc42; acyl-CoA dehydrogenase: Mcad; short-chain 2-methylacyl-CoA dehydrogenase: Acade.
* Links (S)-2-Methylbutanoyl-CoA and CoA. (S)-2-Methylbutanoyl-CoA + Enzyme N6-(dihydrolipoyl)lysine <=> CoA + [Dihydrolipoyllysine-residue (2-methylpropanoyl)transferase] S-(2-methylbutanoyl)dihydrolipoyllysine (R03174, EC 2.3.1.168). Catalysed by 2-oxoisovalerate dehydrogenase E2 component (dihydrolipoyl transacylase): Dbct (126977561).
* (2E,6E)-Farnesol <=> 2-trans,6-trans-Farnesal. (2E,6E)-Farnesol + NADP+ <=> 2-trans,6-trans-Farnesal + NADPH + H+ (R03264, EC 1.1.1.216). Catalysed by NADP+-dependent farnesol dehydrogenase: 126967290.
* 5-Phosphoribosylamine <=> 5'-Phosphoribosylglycinamide. ATP + 5-Phosphoribosylamine + Glycine <=> ADP + Orthophosphate + 5'-Phosphoribosylglycinamide (R04144, EC 6.3.4.13). Catalysed by phosphoribosylamine--glycine ligase / phosphoribosylglycinamide formyltransferase / phosphoribosylformylglycinamidine cyclo-ligase: Gart (126972745).
* 5'-Phosphoribosylglycinamide <=> 5'-Phosphoribosyl-N-formylglycinamide. 10-Formyltetrahydrofolate + 5'-Phosphoribosylglycinamide <=> Tetrahydrofolate + 5'-Phosphoribosyl-N-formylglycinamide (R04325, EC 2.1.2.2). Catalysed by phosphoribosylamine--glycine ligase / phosphoribosylglycinamide formyltransferase / phosphoribosylformylglycinamidine cyclo-ligase: Gart.
* 5'-Phosphoribosyl-N-formylglycinamide <=> 2-(Formamido)-N1-(5'-phosphoribosyl)acetamidine. ATP + 5'-Phosphoribosyl-N-formylglycinamide + L-Glutamine + H2O <=> ADP + Orthophosphate + 2-(Formamido)-N1-(5'-phosphoribosyl)acetamidine + L-Glutamate (R04463, EC 6.3.5.3). Catalysed by phosphoribosylformylglycinamidine synthase: Pfas (126968449).
* 2-(Formamido)-N1-(5'-phosphoribosyl)acetamidine <=> Aminoimidazole ribotide. ATP + 2-(Formamido)-N1-(5'-phosphoribosyl)acetamidine <=> ADP + Orthophosphate + Aminoimidazole ribotide (R04208, EC 6.3.3.1). Catalysed by phosphoribosylamine--glycine ligase / phosphoribosylglycinamide formyltransferase / phosphoribosylformylglycinamidine cyclo-ligase: Gart.
* 1-(5-Phospho-D-ribosyl)-5-amino-4-imidazolecarboxylate <=> Aminoimidazole ribotide. 1-(5-Phospho-D-ribosyl)-5-amino-4-imidazolecarboxylate <=> Aminoimidazole ribotide + CO2 (R04209, EC 4.1.1.21). Catalysed by phosphoribosylaminoimidazole carboxylase / phosphoribosylaminoimidazole-succinocarboxamide synthase: Paics (126964659).
* 1-(5-Phospho-D-ribosyl)-5-amino-4-imidazolecarboxylate <=> 1-(5'-Phosphoribosyl)-5-amino-4-(N-succinocarboxamide)-imidazole. ATP + 1-(5-Phospho-D-ribosyl)-5-amino-4-imidazolecarboxylate + L-Aspartate <=> ADP + Orthophosphate + 1-(5'-Phosphoribosyl)-5-amino-4-(N-succinocarboxamide)-imidazole (R04591, EC 6.3.2.6). Catalysed by phosphoribosylaminoimidazole carboxylase / phosphoribosylaminoimidazole-succinocarboxamide synthase: Paics.
* 1-(5'-Phosphoribosyl)-5-amino-4-(N-succinocarboxamide)-imidazole <=> 1-(5'-Phosphoribosyl)-5-amino-4-imidazolecarboxamide. 1-(5'-Phosphoribosyl)-5-amino-4-(N-succinocarboxamide)-imidazole <=> Fumarate + 1-(5'-Phosphoribosyl)-5-amino-4-imidazolecarboxamide (R04559, EC 4.3.2.2). Catalysed by adenylosuccinate lyase: Adsl (126978579).
* 1-(5'-Phosphoribosyl)-5-amino-4-imidazolecarboxamide <=> 1-(5'-Phosphoribosyl)-5-formamido-4-imidazolecarboxamide. 10-Formyltetrahydrofolate + 1-(5'-Phosphoribosyl)-5-amino-4-imidazolecarboxamide <=> Tetrahydrofolate + 1-(5'-Phosphoribosyl)-5-formamido-4-imidazolecarboxamide (R04560, EC 2.1.2.3). Catalysed by phosphoribosylaminoimidazolecarboxamide formyltransferase / IMP cyclohydrolase: 126964826.
* (2S,3S)-3-Hydroxy-2-methylbutanoyl-CoA <=> 2-Methylacetoacetyl-CoA. (2S,3S)-3-Hydroxy-2-methylbutanoyl-CoA + NAD+ <=> 2-Methylacetoacetyl-CoA + NADH + H+ (R04203, EC 1.1.1.178, 1.1.1.35). Catalysed by 3-hydroxyacyl-CoA dehydrogenase: 3HCD, 126965319; 3-hydroxyacyl-CoA dehydrogenase / 3-hydroxy-2-methylbutyryl-CoA dehydrogenase: 126975470, 126978561.
* (2S,3S)-3-Hydroxy-2-methylbutanoyl-CoA <=> 2-Methylbut-2-enoyl-CoA. (2S,3S)-3-Hydroxy-2-methylbutanoyl-CoA <=> 2-Methylbut-2-enoyl-CoA + H2O (R04204, EC 4.2.1.17). Catalysed by enoyl-CoA hydratase: Echs1; enoyl-CoA hydratase / long-chain 3-hydroxyacyl-CoA dehydrogenase: Mtpalpha.
* 1,7-Dimethylxanthine <=> 1,7-Dimethyluric acid. 1,7-Dimethylxanthine + Oxygen + H2O <=> 1,7-Dimethyluric acid + Hydrogen peroxide (R07977, EC 1.17.3.2). Catalysed by xanthine dehydrogenase/oxidase: 126964485, 126964729, ry (126965358), Xdh2 (126965359), 126974254, 126974257, 126980172.
* alpha-D-Glucose <=> alpha-D-Glucose 6-phosphate. alpha-D-Glucose + ADP <=> alpha-D-Glucose 6-phosphate + AMP (R09085, EC 2.7.1.147). Catalysed by ADP-dependent glucokinase: 126974278.
* Very-long-chain (3R)-3-hydroxyacyl-CoA <=> Very-long-chain 3-oxoacyl-CoA. Very-long-chain (3R)-3-hydroxyacyl-CoA + NADP+ <=> Very-long-chain 3-oxoacyl-CoA + NADPH + H+ (R10826, EC 1.1.1.330). Catalysed by 17beta-estradiol 17-dehydrogenase / very-long-chain 3-oxoacyl-CoA reductase: spidey (126975691).
* Very-long-chain (3R)-3-hydroxyacyl-CoA <=> Very-long-chain trans-2,3-dehydroacyl-CoA. Very-long-chain (3R)-3-hydroxyacyl-CoA <=> Very-long-chain trans-2,3-dehydroacyl-CoA + H2O (R10827, EC 4.2.1.134). Catalysed by very-long-chain (3R)-3-hydroxyacyl-CoA dehydratase: Hacd2 (126968818), Hacd1 (126971463).
* Very-long-chain trans-2,3-dehydroacyl-CoA <=> Very-long-chain acyl-CoA. Very-long-chain acyl-CoA + NADP+ <=> Very-long-chain trans-2,3-dehydroacyl-CoA + NADPH + H+ (R10828, EC 1.3.1.93). Catalysed by very-long-chain enoyl-CoA reductase: Sc2 (126976830).
* UDP-glucose <=> D-Glucose 1-phosphate. UTP + D-Glucose 1-phosphate <=> Diphosphate + UDP-glucose (R00289, EC 2.7.7.9). Catalysed by UTP--glucose-1-phosphate uridylyltransferase: UGP (126975617).
* UDP-glucose <=> Amylose. UDP-glucose + Amylose <=> UDP + Amylose (R00292, EC 2.4.1.11). Catalysed by glycogen synthase: GlyS (126974714).
* D-Fructose <=> D-Fructose 6-phosphate. ATP + D-Fructose <=> ADP + D-Fructose 6-phosphate (R00760, EC 2.7.1.1). Catalysed by hexokinase: 126974776, Hex-A.
* Sucrose <=> D-Fructose. Sucrose + H2O <=> D-Fructose + D-Glucose (R00801, EC 3.2.1.20, 3.2.1.26). Catalysed by alpha-glucosidase: 126969222, 126969223, 126969224, 126974567, 126977056, 126979894; beta-fructofuranosidase: 126964523, 126977015; lysosomal alpha-glucosidase: 126973143, 126976578.
* UDP-glucose <=> alpha,alpha'-Trehalose 6-phosphate. UDP-glucose + alpha-D-Glucose 6-phosphate <=> UDP + alpha,alpha'-Trehalose 6-phosphate (R02737, EC 2.4.1.15). Catalysed by trehalose 6-phosphate synthase/phosphatase: Tps1 (126971767).
* alpha,alpha'-Trehalose 6-phosphate <=> alpha,alpha-Trehalose. alpha,alpha'-Trehalose 6-phosphate + H2O <=> alpha,alpha-Trehalose + Orthophosphate (R02778, EC 3.1.3.12). Catalysed by trehalose 6-phosphate synthase/phosphatase: Tps1.
* (S)-3-Methyl-2-oxopentanoic acid + Enzyme N6-(lipoyl)lysine <=> [Dihydrolipoyllysine-residue (2-methylpropanoyl)transferase] S-(2-methylbutanoyl)dihydrolipoyllysine + CO2 (R04225, EC 1.2.4.4). Catalysed by 2-oxoisovalerate dehydrogenase E1 component subunit alpha: BckdhA (126974952); 2-oxoisovalerate dehydrogenase E1 component subunit beta: BckdhB (126975726).
* Enzyme N6-(dihydrolipoyl)lysine + NAD+ <=> Enzyme N6-(lipoyl)lysine + NADH + H+ (R07618, EC 1.8.1.4). Catalysed by dihydrolipoyl dehydrogenase: DLDH.

[Other genes on the map]
* 126965419: putative inositol monophosphatase 3 [K15759; EC 3.1.3.7]

This pathway is Biosynthesis of secondary metabolites - Leptidea sinapis (Wood White).
KEGG pathway lsin01110

[Modules complete in this genome]
* C10-C20 isoprenoid biosynthesis, non-plant eukaryotes (M00367)
* C5 isoprenoid biosynthesis, mevalonate pathway (M00095)
* Heme biosynthesis, animals and fungi, glycine => heme (M00868)
